One subsystem of SRR9220502.asm1 (Gibbons-Lab/2021_microbiome_course_data), a genome-scale metabolic model of an organism or community that the file does not name: 7 reactions and 10 genes.
The model file names no subsystems; reactions are grouped by the subsystem or pathway that their identifiers have in BiGG, VMH, KEGG or MetaCyc, so a group may be only a fragment of its pathway.

reaction | equation | compartment | EC | gene rule | PMID
CAt6 | Calcium [cytosol] + Sodium [extracellular space] <-> Calcium [extracellular space] + Sodium [cytosol] | several | - | k141_112_72 | -
2-dehydro-3-deoxy-D-gluconate transport via proton symport, reversible | 2-Dehydro-3-deoxy-D-gluconate [extracellular space] + H+ [extracellular space] -> 2-Dehydro-3-deoxy-D-gluconate [cytosol] + H+ [cytosol] | several | - | k141_81_40 | -
NAt6 | H+ [extracellular space] + Sodium [extracellular space] -> H+ [cytosol] + Sodium [cytosol] | several | - | k141_112_16 or k141_72_21 | -
D sorbitol transport in via proton symport | H+ [extracellular space] + D-Sorbitol [extracellular space] -> H+ [cytosol] + D-Sorbitol [cytosol] | several | - | k141_94_11 | -
XANt3 | Uracil [extracellular space] + Xanthine [extracellular space] -> Uracil [cytosol] + Xanthine [cytosol] | several | - | k141_49_42 | -
Major Facilitator(MFS) TCDB:2.A.18.6.3 | L-Aspartate [extracellular space] + Sodium [extracellular space] -> L-Aspartate [cytosol] + Sodium [cytosol] | several | - | k141_123_72 or k141_30_241 or k141_94_15 | -
Major Facilitator(MFS) TCDB:2.A.1.14.6 | Sodium [extracellular space] + Phosphate [extracellular space] -> Sodium [cytosol] + Phosphate [cytosol] | several | - | k141_123_9 | -

Genes: k141_112_72, k141_81_40, k141_112_16, k141_72_21, k141_94_11, k141_49_42, k141_123_72, k141_30_241, k141_94_15, k141_123_9

Subsystem: Secondary transporters